One subsystem of AGORA2 Streptococcus pneumoniae PNI0002, a genome-scale metabolic model of Streptococcus pneumoniae PNI0002, version 2.01: 18 reactions and 2 genes.

1. Hydrolysis of L-alanyl-L-aspartate, EC 3.4.11.23
   L-alanyl-L-aspartate + Water ⇌ L-alanine + L-aspartate  (cytosol)
   Genes: PNI0002_RS12570 or PNI0002_RS09975

2. Hydrolysis of L-alanyl-L-glutamine, EC 3.4.11.23
   L-alanyl-L-glutamine + Water ⇌ L-alanine + L-glutamine  (cytosol)
   Genes: PNI0002_RS12570 or PNI0002_RS09975

3. Hydrolysis of L-alanyl-L-glutamate, EC 3.4.11.23
   L-alanyl-L-glutamate + Water ⇌ L-alanine + L-glutamate  (cytosol)
   Genes: PNI0002_RS12570 or PNI0002_RS09975

4. Hydrolysis of L-alanylglycine, EC 3.4.11.23
   L-alanylglycine + Water ⇌ L-alanine + Glycine  (cytosol)
   Genes: PNI0002_RS12570 or PNI0002_RS09975

5. Hydrolysis of L-alanyl-L-histidine, EC 3.4.11.23
   L-alanyl-L-histidine + Water ⇌ L-alanine + L-histidine  (cytosol)
   Genes: PNI0002_RS12570 or PNI0002_RS09975

6. Hydrolysis of L-alanyl-L-leucine, EC 3.4.11.23
   L-alanyl-L-leucine + Water ⇌ L-alanine + L-leucine  (cytosol)
   Genes: PNI0002_RS12570 or PNI0002_RS09975

7. Hydrolysis of L-alanyl-L-threonine, EC 3.4.11.23
   L-alanyl-L-threonine + Water ⇌ L-alanine + L-threonine  (cytosol)
   Genes: PNI0002_RS12570 or PNI0002_RS09975

8. Hydrolysis of L-methionyl-L-alanine, EC 3.4.11.23
   Water + L-methionyl-L-alanine ⇌ L-alanine + L-methionine  (cytosol)
   Genes: PNI0002_RS12570 or PNI0002_RS09975

9. Hydrolysis of Glycyl-L-methionine, EC 3.4.11.23
   Glycyl-L-methionine + Water ⇌ Glycine + L-methionine  (cytosol)
   Genes: PNI0002_RS12570 or PNI0002_RS09975

10. Hydrolysis of Glycyl-L-asparagine, EC 3.4.11.23
   Glycyl-L-asparagine + Water ⇌ L-asparagine + Glycine  (cytosol)
   Genes: PNI0002_RS12570 or PNI0002_RS09975

11. Hydrolysis of Glycyl-L-aspartate, EC 3.4.11.23
   Glycyl-L-aspartate + Water ⇌ L-aspartate + Glycine  (cytosol)
   Genes: PNI0002_RS12570 or PNI0002_RS09975

12. Hydrolysis of Glycyl-L-glutamine, EC 3.4.11.23
   Glycyl-L-glutamine + Water ⇌ L-glutamine + Glycine  (cytosol)
   Genes: PNI0002_RS12570 or PNI0002_RS09975

13. Hydrolysis of Glycyl-L-glutamate, EC 3.4.11.23
   Glycyl-L-glutamate + Water ⇌ L-glutamate + Glycine  (cytosol)
   Genes: PNI0002_RS12570 or PNI0002_RS09975

14. Hydrolysis of Glycylleucine, EC 3.4.11.2
   Glycylleucine + Water ⇌ Glycine + L-leucine  (cytosol)
   Genes: PNI0002_RS12570 or PNI0002_RS09975

15. Hydrolysis of Glycylphenylalanine, EC 3.4.11.2
   Glycylphenylalanine + Water ⇌ Glycine + L-phenylalanine  (cytosol)
   Genes: PNI0002_RS12570 or PNI0002_RS09975

16. Hydrolysis of Prolylglycine, EC 3.4.13.18
   Glycylproline + Water ⇌ Glycine + L-proline  (cytosol)
   Genes: PNI0002_RS12570 or PNI0002_RS09975

17. Hydrolysis of Glycyl-L-tyrosine, EC 3.4.11.23
   Glycyl-L-tyrosine + Water ⇌ Glycine + L-tyrosine  (cytosol)
   Genes: PNI0002_RS12570 or PNI0002_RS09975

18. Gly-Cys aminopeptidase
   Gly-Cys + Water → L-cysteine + Glycine  (cytosol)
   Genes: PNI0002_RS12570 or PNI0002_RS09975

Subsystem: Peptide metabolism